AGORA2 Bacteroides fragilis CL07T00C01: Squalene and cholesterol synthesis
Organism: Bacteroides fragilis CL07T00C01
3 reactions and 8 genes.

1. (2E,6E)-farnesyl-diphosphate diphosphate-lyase(alpha-farnesene-forming) (FDPDPL)
   Farnesyl diphosphate <-> alpha-Farnesene + Diphosphate  (cytosol)
   Genes: WP_005790873.1 or HMPREF1055_RS04405

2. Isopentenyl-Diphosphate D-Isomerase (IPDDI), EC 5.3.3.2
   Isopentenyl diphosphate <-> Dimethylallyl diphosphate  (cytosol)
   Genes: HMPREF1055_RS12615 or HMPREF1055_RS03850

3. Mevalonate Kinase (ATP) Cytosol (MEVK1c)
   ATP + (R)-mevalonate -> (R)-5-phosphonatomevalonate(3-) + ADP + H+  (cytosol)
   Genes: HMPREF1055_RS01360 or HMPREF1055_RS09055 or WP_005789633.1 or WP_005783746.1